One subsystem of SRR9220035.asm1 (Gibbons-Lab/2021_microbiome_course_data), a genome-scale metabolic model of an organism or community that the file does not name: 34 reactions and 5 genes.
The model file names no subsystems; reactions are grouped by the subsystem or pathway that their identifiers have in BiGG, VMH, KEGG or MetaCyc, so a group may be only a fragment of its pathway.

1. Acetyl-CoA C-acyltransferase (hexanoyl-CoA) (r), EC 2.3.1.9
   Acetyl-CoA + Hexanoyl-CoA (n-C6:0CoA) ⇌ 3-Oxooctanoyl-CoA + CoA  (cytosol)

2. 3-hydroxyacyl-CoA dehydrogenase (3-oxooctanoyl-CoA), EC 1.1.1.211, 1.1.1.35
   3-Oxooctanoyl-CoA + H+ + NADH ⇌ (S)-3-Hydroxyoctanoyl-CoA + NAD+  (cytosol)
   Genes: k141_31_577

3. 3-hydroxyacyl-CoA dehydratase (3-hydroxyoctanoyl-CoA), EC 4.2.1.17, 4.2.1.74
   (S)-3-Hydroxyoctanoyl-CoA ⇌ H2O + Trans-Oct-2-enoyl-CoA  (cytosol)
   Genes: k141_31_577

4. 3-hydroxyacyl-CoA dehydrogenase (3-oxooctanoyl-CoA), EC 1.1.1.211, 1.1.1.35
   (S)-3-Hydroxyoctanoyl-CoA + NAD+ → 3-Oxooctanoyl-CoA + H+ + NADH  (cytosol)
   Genes: k141_31_577

5. Acetyl-CoA carboxylase, EC 6.4.1.2
   Acetyl-CoA + ATP + Bicarbonate → ADP + H+ + Malonyl CoA + Phosphate  (cytosol)
   Genes: k141_31_1053 or k141_31_1054 or (k141_31_1053 and k141_31_1054)

6. Malonyl-CoA-ACP transacylase, EC 2.3.1.-, 2.3.1.0, 2.3.1.39, 2.3.1.85, 2.3.1.86
   Acyl carrier protein + Malonyl CoA ⇌ CoA + Malonyl-[acyl-carrier protein]  (cytosol)
   Genes: k141_31_1052

7. Acyl-CoA dehydrogenase (hexadecanoyl-CoA), EC 1.3.3.6, 1.3.8.7, 1.3.8.8, 1.3.8.9, 1.3.99.-, 1.3.99.3
   FAD + Palmitoyl-CoA (n-C16:0CoA) ⇌ FADH2 + Trans-Hexadec-2-enoyl-CoA  (cytosol)

8. 3-cis-2-trans-enoyl-CoA isomerase, EC 5.3.3.8
   Hexadecenoyl-CoA (n-C16:1CoA) ⇌ Trans-Hexadec-2-enoyl-CoA  (cytosol)
   Genes: k141_31_577

9. 3-hydroxyacyl-CoA dehydratase (3-hydroxyhexadecanoyl-CoA), EC 4.2.1.17, 4.2.1.74
   (S)-3-Hydroxyhexadecanoyl-CoA ⇌ H2O + Trans-Hexadec-2-enoyl-CoA  (cytosol)
   Genes: k141_31_577

10. Acetyl-CoA:oxalate CoA-transferase
   Acetyl-CoA + Oxalate ⇌ Acetate + Oxalyl-CoA  (cytosol)
   Genes: k141_13_163

11. 3-cis-2-trans-enoyl-CoA isomerase, EC 5.3.3.8
   Tetradecenoyl-CoA (n-C14:1CoA) ⇌ Trans-Tetradec-2-enoyl-CoA  (cytosol)
   Genes: k141_31_577

12. 3-hydroxyacyl-CoA dehydratase (3-hydroxytetradecanoyl-CoA), EC 4.2.1.17, 4.2.1.74
   (S)-3-Hydroxytetradecanoyl-CoA ⇌ H2O + Trans-Tetradec-2-enoyl-CoA  (cytosol)
   Genes: k141_31_577

13. 3-cis-2-trans-enoyl-CoA isomerase, EC 5.3.3.8
   Octadecenoyl-CoA (n-C18:1CoA) ⇌ Trans-Octadec-2-enoyl-CoA  (cytosol)
   Genes: k141_31_577

14. 3-hydroxyacyl-CoA dehydratase (3-hydroxyoctadecanoyl-CoA), EC 4.2.1.134, 4.2.1.17
   (S)-3-Hydroxyoctadecanoyl-CoA ⇌ H2O + Trans-Octadec-2-enoyl-CoA  (cytosol)
   Genes: k141_31_577

15. 3-hydroxyacyl-CoA dehydrogenase (3-hydroxyacyl-CoA dehydrogenase (3-oxovaleryl-CoA))
   3-Ocopentanoyl-CoA + H+ + NADH ⇌ 3-Hydroxypentoyl-CoA + NAD+  (cytosol)
   Genes: k141_31_577

16. 3-hydroxyacyl-CoA dehydratase (3-hydroxypentanoyl-CoA)
   3-Hydroxypentoyl-CoA ⇌ H2O + Pent-2-enoyl-CoA  (cytosol)
   Genes: k141_31_577

17. 3-hydroxyacyl-CoA dehydratase (3-hydroxybutanoyl-CoA), EC 4.2.1.150, 4.2.1.17, 4.2.1.55
   (S)-3-Hydroxybutanoyl-CoA ⇌ Crotonoyl-CoA + H2O  (cytosol)
   Genes: k141_31_577

18. 3-hydroxyacyl-CoA dehydratase (3-hydroxyhexanoyl-CoA), EC 4.2.1.17, 4.2.1.74
   (S)-3-Hydroxyhexanoyl-CoA ⇌ H2O + Trans-Hex-2-enoyl-CoA  (cytosol)
   Genes: k141_31_577

19. 3-hydroxyacyl-CoA dehydratase (3-hydroxydecanoyl-CoA), EC 4.2.1.17, 4.2.1.74
   (S)-3-Hydroxydecanoyl-CoA ⇌ Trans-Dec-2-enoyl-CoA + H2O  (cytosol)
   Genes: k141_31_577

20. 3-hydroxyacyl-CoA dehydratase (3-hydroxydodecanoyl-CoA), EC 4.2.1.17, 4.2.1.74
   (S)-3-Hydroxydodecanoyl-CoA ⇌ Trans-Dodec-2-enoyl-CoA + H2O  (cytosol)
   Genes: k141_31_577

21. 3-hydroxyacyl-CoA dehydrogenase (acetoacetyl-CoA), EC 1.1.1.35
   Acetoacetyl-CoA + H+ + NADH ⇌ (S)-3-Hydroxybutanoyl-CoA + NAD+  (cytosol)
   Genes: k141_31_577

22. 3-hydroxyacyl-CoA dehydrogenase (acetoacetyl-CoA), EC 1.1.1.35
   (S)-3-Hydroxybutanoyl-CoA + NAD+ → Acetoacetyl-CoA + H+ + NADH  (cytosol)
   Genes: k141_31_577

23. 3-hydroxyacyl-CoA dehydrogenase (3-oxohexanoyl-CoA), EC 1.1.1.211, 1.1.1.35
   3-Oxohexanoyl-CoA + H+ + NADH ⇌ (S)-3-Hydroxyhexanoyl-CoA + NAD+  (cytosol)
   Genes: k141_31_577

24. 3-hydroxyacyl-CoA dehydrogenase (3-oxohexanoyl-CoA), EC 1.1.1.211, 1.1.1.35
   (S)-3-Hydroxyhexanoyl-CoA + NAD+ → 3-Oxohexanoyl-CoA + H+ + NADH  (cytosol)
   Genes: k141_31_577

25. 3-hydroxyacyl-CoA dehydrogenase (3-oxodecanoyl-CoA), EC 1.1.1.211, 1.1.1.35
   3-Oxodecanoyl-CoA + H+ + NADH ⇌ (S)-3-Hydroxydecanoyl-CoA + NAD+  (cytosol)
   Genes: k141_31_577

26. 3-hydroxyacyl-CoA dehydrogenase (3-oxodecanoyl-CoA), EC 1.1.1.211, 1.1.1.35
   (S)-3-Hydroxydecanoyl-CoA + NAD+ → 3-Oxodecanoyl-CoA + H+ + NADH  (cytosol)
   Genes: k141_31_577

27. 3-hydroxyacyl-CoA dehydrogenase (3-oxododecanoyl-CoA), EC 1.1.1.211, 1.1.1.35
   3-Oxododecanoyl-CoA + H+ + NADH ⇌ (S)-3-Hydroxydodecanoyl-CoA + NAD+  (cytosol)
   Genes: k141_31_577

28. 3-hydroxyacyl-CoA dehydrogenase (3-oxododecanoyl-CoA), EC 1.1.1.211, 1.1.1.35
   (S)-3-Hydroxydodecanoyl-CoA + NAD+ → 3-Oxododecanoyl-CoA + H+ + NADH  (cytosol)
   Genes: k141_31_577

29. 3-hydroxyacyl-CoA dehydrogenase (3-oxotetradecanoyl-CoA), EC 1.1.1.211, 1.1.1.35
   3-Oxotetradecanoyl-CoA + H+ + NADH ⇌ (S)-3-Hydroxytetradecanoyl-CoA + NAD+  (cytosol)
   Genes: k141_31_577

30. 3-hydroxyacyl-CoA dehydrogenase (3-oxotetradecanoyl-CoA), EC 1.1.1.211, 1.1.1.35
   (S)-3-Hydroxytetradecanoyl-CoA + NAD+ → 3-Oxotetradecanoyl-CoA + H+ + NADH  (cytosol)
   Genes: k141_31_577

31. 3-hydroxyacyl-CoA dehydrogenase (3-oxohexadecanoyl-CoA), EC 1.1.1.211, 1.1.1.35
   3-Oxohexadecanoyl-CoA + H+ + NADH ⇌ (S)-3-Hydroxyhexadecanoyl-CoA + NAD+  (cytosol)
   Genes: k141_31_577

32. 3-hydroxyacyl-CoA dehydrogenase (3-oxohexadecanoyl-CoA), EC 1.1.1.211, 1.1.1.35
   (S)-3-Hydroxyhexadecanoyl-CoA + NAD+ → 3-Oxohexadecanoyl-CoA + H+ + NADH  (cytosol)
   Genes: k141_31_577

33. 3-hydroxyacyl-CoA dehydrogenase (3-oxooctadecanoyl-CoA), peroxisomal, EC 1.1.1.35
   3-Oxooctadecanoyl-CoA + H+ + NADH ⇌ (S)-3-Hydroxyoctadecanoyl-CoA + NAD+  (cytosol)
   Genes: k141_31_577

34. 3-hydroxyacyl-CoA dehydrogenase (3-oxooctadecanoyl-CoA), EC 1.1.1.35
   (S)-3-Hydroxyoctadecanoyl-CoA + NAD+ → 3-Oxooctadecanoyl-CoA + H+ + NADH  (cytosol)
   Genes: k141_31_577

Genes: k141_31_1053, k141_31_1054, k141_13_163, k141_31_577, k141_31_1052

Subsystem: Membrane Lipid Metabolism